One subsystem of No description (dengxiao01/model_contorl), a genome-scale metabolic model of Chloroflexus aurantiacus J-10-fl: 5 reactions and 5 genes.
The model file names no subsystems; reactions are grouped by the subsystem or pathway that their identifiers have in BiGG, VMH, KEGG or MetaCyc, so a group may be only a fragment of its pathway.

1. mnxr138059, EC 4.3.2.1
   H(+) + fumarate + L-arginine <=> N-(L-Arginino)succinate  (generic compartment 1)
   Genes: argH;Caur_3348

2. mnxr188451, EC 2.4.2.28
   S-methyl-5'-thioadenosine + phosphate <=> S-methyl-5-thio-alpha-D-ribose 1-phosphate + adenine  (generic compartment 1)
   Genes: mtnP;Caur_3616

3. mnxr188460, EC 5.3.1.23
   S-methyl-5-thio-alpha-D-ribose 1-phosphate <=> S-methyl-5-thio-D-ribulose 1-phosphate  (generic compartment 1)
   Genes: mtnA;Caur_3025

4. mnxr95256, EC 2.7.2.8
   N-acetyl-L-glutamyl 5-phosphate + ADP <=> ATP + N-acetyl-L-glutamate  (generic compartment 1)
   Genes: argB;Caur_3407

5. mnxr99896, EC 1.2.1.41
   L-glutamate 5-semialdehyde + NADP(+) + phosphate <=> L-glutamyl 5-phosphate + H(+) + NADPH  (generic compartment 1)
   Genes: proA;Caur_1616

Subsystem: Arginine and proline metabolism